# Biosynthesis of nucleotide sugars - Neisseria canis
KEGG pathway nci01250
Organism: Neisseria canis (Prokaryotes > Bacteria > Betaproteobacteria > Neisseria)
The steps and any description are KEGG's general ones. This genome's genes are matched to them by orthology.
Class: Pathway map

UDP-MurNAc biosynthesis, Fru-6P => UDP-MurNAc (module M00995, complete in this genome)
Step 1: D-Fructose 6-phosphate => D-Glucosamine 6-phosphate. L-Glutamine + D-Fructose 6-phosphate <=> L-Glutamate + D-Glucosamine 6-phosphate (R00768, EC 2.6.1.16). Catalysed by glutamine---fructose-6-phosphate transaminase (isomerizing): glmS (NCTC10296_00646).
Step 2: D-Glucosamine 6-phosphate => alpha-D-Glucosamine 1-phosphate. alpha-D-Glucosamine 1-phosphate <=> D-Glucosamine 6-phosphate (R02060, EC 5.4.2.10). Catalysed by phosphoglucosamine mutase: glmM (NCTC10296_01450).
Step 3: alpha-D-Glucosamine 1-phosphate => N-Acetyl-alpha-D-glucosamine 1-phosphate. Acetyl-CoA + alpha-D-Glucosamine 1-phosphate <=> CoA + N-Acetyl-alpha-D-glucosamine 1-phosphate (R05332, EC 2.3.1.157). Catalysed by bifunctional UDP-N-acetylglucosamine pyrophosphorylase / glucosamine-1-phosphate N-acetyltransferase: glmU (NCTC10296_00647).
Step 4: N-Acetyl-alpha-D-glucosamine 1-phosphate => UDP-N-acetyl-alpha-D-glucosamine. UTP + N-Acetyl-alpha-D-glucosamine 1-phosphate <=> Diphosphate + UDP-N-acetyl-alpha-D-glucosamine (R00416, EC 2.7.7.23). Catalysed by bifunctional UDP-N-acetylglucosamine pyrophosphorylase / glucosamine-1-phosphate N-acetyltransferase: glmU.
Step 5: UDP-N-acetyl-alpha-D-glucosamine => UDP-N-acetyl-3-(1-carboxyvinyl)-D-glucosamine. Phosphoenolpyruvate + UDP-N-acetyl-alpha-D-glucosamine <=> UDP-N-acetyl-3-(1-carboxyvinyl)-D-glucosamine + Orthophosphate (R00660, EC 2.5.1.7). Catalysed by UDP-N-acetylglucosamine 1-carboxyvinyltransferase: murA (NCTC10296_01915).
Step 6: UDP-N-acetyl-3-(1-carboxyvinyl)-D-glucosamine => UDP-N-acetylmuramate. UDP-N-acetylmuramate + NAD+ <=> UDP-N-acetyl-3-(1-carboxyvinyl)-D-glucosamine + NADH + H+ (R03191, EC 1.3.1.98). Catalysed by UDP-N-acetylmuramate dehydrogenase: murB (NCTC10296_01140). Alternatively: UDP-N-acetylmuramate + NADP+ <=> UDP-N-acetyl-3-(1-carboxyvinyl)-D-glucosamine + NADPH + H+ (R03192, EC 1.3.1.98). Catalysed by UDP-N-acetylmuramate dehydrogenase: murB.

ADP-LDmanHep biosynthesis, sedoheptulose-7P => ADP-LDmanHep (module M00064, complete in this genome)
Step 1: Sedoheptulose 7-phosphate <=> D-glycero-beta-D-manno-Heptose 7-phosphate (R05645, EC 5.3.1.28). Catalysed by D-sedoheptulose 7-phosphate isomerase: gmhA (NCTC10296_02349).
Step 2: D-glycero-beta-D-manno-Heptose 7-phosphate => D-glycero-beta-D-manno-Heptose 1,7-bisphosphate. ATP + D-glycero-beta-D-manno-Heptose 7-phosphate <=> ADP + D-glycero-beta-D-manno-Heptose 1,7-bisphosphate (R05646, EC 2.7.1.167). Catalysed by D-glycero-beta-D-manno-heptose-7-phosphate kinase: rfaE (NCTC10296_02366).
Step 3: D-glycero-beta-D-manno-Heptose 1,7-bisphosphate => D-glycero-beta-D-manno-Heptose 1-phosphate. D-glycero-beta-D-manno-Heptose 1,7-bisphosphate + H2O <=> D-glycero-beta-D-manno-Heptose 1-phosphate + Orthophosphate (R05647, EC 3.1.3.82). Catalysed by D-glycero-D-manno-heptose 1,7-bisphosphate phosphatase: gmhB (NCTC10296_01034).
Step 4: D-glycero-beta-D-manno-Heptose 1-phosphate => ADP-D-glycero-beta-D-manno-heptose. ATP + D-glycero-beta-D-manno-Heptose 1-phosphate <=> Diphosphate + ADP-D-glycero-beta-D-manno-heptose (R05644, EC 2.7.7.70). Catalysed by D-glycero-beta-D-manno-heptose 1-phosphate adenylyltransferase: hldE (NCTC10296_02409).
Step 5: ADP-D-glycero-beta-D-manno-heptose <=> ADP-L-glycero-beta-D-manno-heptose (R05176, EC 5.1.3.20). Catalysed by ADP-L-glycero-D-manno-heptose 6-epimerase: hldD (NCTC10296_02368).

CMP-KDO biosynthesis, ribulose-5P => CMP-KDO (module M00063, complete in this genome)
Step 1: D-Ribulose 5-phosphate => D-Arabinose 5-phosphate. D-Arabinose 5-phosphate <=> D-Ribulose 5-phosphate (R01530, EC 5.3.1.13). Catalysed by arabinose-5-phosphate isomerase: kdsD (NCTC10296_00279).
Step 2: D-Arabinose 5-phosphate => 3-Deoxy-D-manno-octulosonate 8-phosphate. 3-Deoxy-D-manno-octulosonate 8-phosphate + Orthophosphate <=> Phosphoenolpyruvate + D-Arabinose 5-phosphate + H2O (R03254, EC 2.5.1.55). Catalysed by 2-dehydro-3-deoxyphosphooctonate aldolase (KDO 8-P synthase): kdsA (NCTC10296_00794).
Step 3: 3-Deoxy-D-manno-octulosonate 8-phosphate => 3-Deoxy-D-manno-octulosonate. 3-Deoxy-D-manno-octulosonate 8-phosphate + H2O <=> 3-Deoxy-D-manno-octulosonate + Orthophosphate (R03350, EC 3.1.3.45). Catalysed by 3-deoxy-D-manno-octulosonate 8-phosphate phosphatase (KDO 8-P phosphatase): kdsC (NCTC10296_00278).
Step 4: 3-Deoxy-D-manno-octulosonate => CMP-3-deoxy-D-manno-octulosonate. CTP + 3-Deoxy-D-manno-octulosonate <=> Diphosphate + CMP-3-deoxy-D-manno-octulosonate (R03351, EC 2.7.7.38). Catalysed by 3-deoxy-manno-octulosonate cytidylyltransferase (CMP-KDO synthetase): kdsB (NCTC10296_01882).

dTDP-L-Rha biosynthesis, Glc-1P => dTDP-L-Rha (module M00793, complete in this genome)
Step 1: D-Glucose 1-phosphate => dTDP-glucose. dTTP + D-Glucose 1-phosphate <=> Diphosphate + dTDP-glucose (R02328, EC 2.7.7.24). Catalysed by glucose-1-phosphate thymidylyltransferase: rmlA2 (NCTC10296_01425).
Step 2: dTDP-glucose => dTDP-4-oxo-6-deoxy-D-glucose. dTDP-glucose <=> dTDP-4-oxo-6-deoxy-D-glucose + H2O (R06513, EC 4.2.1.46). Catalysed by dTDP-glucose 4,6-dehydratase: rffG (NCTC10296_01426).
Step 3: dTDP-4-oxo-6-deoxy-D-glucose <=> dTDP-4-dehydro-beta-L-rhamnose (R06514, EC 5.1.3.13). Catalysed by dTDP-4-dehydrorhamnose 3,5-epimerase: rfbC (NCTC10296_01424).
Step 4: dTDP-4-dehydro-beta-L-rhamnose => dTDP-L-rhamnose. dTDP-L-rhamnose + NADP+ <=> dTDP-4-dehydro-beta-L-rhamnose + NADPH + H+ (R02777, EC 1.1.1.133). Catalysed by dTDP-4-dehydrorhamnose reductase: rfbD (NCTC10296_02088).

UDP-GalNAcA biosynthesis, UDP-GlcNAc => UDP-GalNAcA (module M01036, complete in this genome)
Step 1: UDP-N-acetyl-alpha-D-glucosamine => UDP-N-acetyl-2-amino-2-deoxy-D-glucuronate. UDP-N-acetyl-alpha-D-glucosamine + 2 NAD+ + H2O <=> UDP-N-acetyl-2-amino-2-deoxy-D-glucuronate + 2 NADH + 2 H+ (R00421, EC 1.1.1.136). Catalysed by UDP-N-acetyl-D-glucosamine/UDP-N-acetyl-D-galactosamine dehydrogenase: tuaD (NCTC10296_01423).
Step 2: UDP-N-acetyl-2-amino-2-deoxy-D-glucuronate <=> UDP-N-acetyl-D-galactosaminuronic acid (R08706, EC 5.1.3.45). Catalysed by UDP-N-acetylglucosamine/UDP-N-acetyl-alpha-D-glucosaminouronate 4-epimerase: galE (NCTC10296_01422).
Step 3: From the substrate of step 1: UDP-N-acetyl-alpha-D-glucosamine <=> UDP-N-acetyl-D-galactosamine (R00418, EC 5.1.3.7). Catalysed by UDP-N-acetylglucosamine/UDP-N-acetyl-alpha-D-glucosaminouronate 4-epimerase: galE.
Step 4: UDP-N-acetyl-D-galactosamine => UDP-N-acetyl-D-galactosaminuronic acid. UDP-N-acetyl-D-galactosamine + 2 NAD+ + H2O <=> UDP-N-acetyl-D-galactosaminuronic acid + 2 NADH + 2 H+ (R06894, EC 1.1.1.-). Catalysed by UDP-N-acetyl-D-glucosamine/UDP-N-acetyl-D-galactosamine dehydrogenase: tuaD.

UDP-MurNAc biosynthesis, anhMurNAc => UDP-MurNAc (module M00996, complete in this genome)
Step 1: 1,6-Anhydro-N-acetyl-beta-muramate => N-Acetylmuramic acid 6-phosphate. ATP + 1,6-Anhydro-N-acetyl-beta-muramate + H2O <=> ADP + N-Acetylmuramic acid 6-phosphate (R12755, EC 2.7.1.170). Catalysed by anhydro-N-acetylmuramic acid kinase: anmK (NCTC10296_01379).
Step 2: N-Acetylmuramic acid 6-phosphate => N-Acetylmuramate. N-Acetylmuramic acid 6-phosphate + H2O <=> N-Acetylmuramate + Orthophosphate (R11785, EC 3.1.3.105). Catalysed by N-acetyl-D-muramate 6-phosphate phosphatase: gph_2 (NCTC10296_01731).
Step 3: N-Acetylmuramate => N-Acetylmuramic acid alpha-1-phosphate. N-Acetylmuramate + ATP <=> N-Acetylmuramic acid alpha-1-phosphate + ADP (R11024, EC 2.7.1.221). Catalysed by N-acetylmuramate 1-kinase: NCTC10296_00536.
Step 4: N-Acetylmuramic acid alpha-1-phosphate => UDP-N-acetylmuramate. N-Acetylmuramic acid alpha-1-phosphate + UTP <=> UDP-N-acetylmuramate + Diphosphate (R11025, EC 2.7.7.99). Catalysed by N-acetyl-alpha-D-muramate 1-phosphate uridylyltransferase: rmlA (NCTC10296_00723).

UDP-Glc biosynthesis, Glc => UDP-Glc (module M00549, complete in this genome)
Step 1: alpha-D-Glucose => alpha-D-Glucose 6-phosphate. ATP + alpha-D-Glucose <=> ADP + alpha-D-Glucose 6-phosphate (R01786, EC 2.7.1.2). Catalysed by glucokinase: glk (NCTC10296_00314).
Step 2: alpha-D-Glucose 6-phosphate => D-Glucose 1-phosphate. D-Glucose 1-phosphate <=> alpha-D-Glucose 6-phosphate (R00959, EC 5.4.2.2). Catalysed by phosphomannomutase / phosphoglucomutase: algC (NCTC10296_02336).
Step 3: D-Glucose 1-phosphate => UDP-glucose. UTP + D-Glucose 1-phosphate <=> Diphosphate + UDP-glucose (R00289, EC 2.7.7.9). Catalysed by UTP--glucose-1-phosphate uridylyltransferase: gtaB (NCTC10296_00151).

UDP-ManNAcA biosynthesis, UDP-GlcNAc => UDP-ManNAcA (module M01014, complete in this genome)
Step 1: UDP-N-acetyl-alpha-D-glucosamine <=> UDP-N-acetyl-D-mannosamine (R00420, EC 5.1.3.14). Catalysed by UDP-N-acetylglucosamine 2-epimerase (non-hydrolysing): sacA (NCTC10296_00792).
Step 2: UDP-N-acetyl-D-mannosamine => UDP-N-acetyl-D-mannosaminouronate. UDP-N-acetyl-D-mannosamine + 2 NAD+ + H2O <=> UDP-N-acetyl-D-mannosaminouronate + 2 NADH + 2 H+ (R03317, EC 1.1.1.336). Catalysed by UDP-N-acetyl-D-mannosaminuronic acid dehydrogenase: ywqF (NCTC10296_00791).

GDP-DDmanHep biosynthesis, sedoheptulose-7P => GDP-DDmanHep (module M01028, partly present)
Step 1: Sedoheptulose 7-phosphate <=> D-glycero-alpha-D-manno-Heptose 7-phosphate (R09769, EC 5.3.1.28). Catalysed by D-sedoheptulose 7-phosphate isomerase: gmhA.
Step 2: D-glycero-alpha-D-manno-Heptose 7-phosphate => D-glycero-alpha-D-manno-Heptose 1,7-bisphosphate. Reaction R09770. No gene is listed for this step.
Step 3: D-glycero-alpha-D-manno-Heptose 1,7-bisphosphate => D-glycero-alpha-D-manno-Heptose 1-phosphate. D-glycero-alpha-D-manno-Heptose 1,7-bisphosphate + H2O <=> D-glycero-alpha-D-manno-Heptose 1-phosphate + Orthophosphate (R09771, EC 3.1.3.83). Catalysed by D-glycero-D-manno-heptose 1,7-bisphosphate phosphatase: gmhB.
Step 4: D-glycero-alpha-D-manno-Heptose 1-phosphate => GDP-D-glycero-alpha-D-manno-heptose. Reaction R09772. No gene is listed for this step.

Further reactions
* UDP-N-acetyl-alpha-D-glucosamine => UDP-2-acetamido-4-dehydro-2,6-dideoxyglucose. UDP-N-acetyl-alpha-D-glucosamine <=> UDP-2-acetamido-4-dehydro-2,6-dideoxyglucose + H2O (R10266, EC 4.2.1.135). Catalysed by UDP-N-acetylglucosamine 4,6-dehydratase: capD (NCTC10296_01414).
* CDP-4-dehydro-6-deoxy-D-glucose => CDP-4-dehydro-3,6-dideoxy-D-glucose. CDP-4-dehydro-3,6-dideoxy-D-glucose + NAD+ + H2O <=> CDP-4-dehydro-6-deoxy-D-glucose + NADH + H+ (R03391, EC 1.17.1.1). Catalysed by CDP-4-dehydro-6-deoxyglucose reductase, E3: ascD (NCTC10296_02430).
* CDP-4-dehydro-6-deoxy-D-glucose => CDP-4-dehydro-3,6-dideoxy-D-glucose. CDP-4-dehydro-3,6-dideoxy-D-glucose + NADP+ + H2O <=> CDP-4-dehydro-6-deoxy-D-glucose + NADPH + H+ (R03392, EC 1.17.1.1). Catalysed by CDP-4-dehydro-6-deoxyglucose reductase, E3: ascD.
* D-Mannose 6-phosphate <=> D-Mannose 1-phosphate (R01818, EC 5.4.2.8). Catalysed by phosphomannomutase / phosphoglucomutase: algC.
* alpha-D-Glucose 6-phosphate <=> D-Fructose 6-phosphate (R13199, EC 5.3.1.9). Catalysed by glucose-6-phosphate isomerase: pgi2 (NCTC10296_00478).
* N-Acetyl-D-glucosamine => N-Acetyl-alpha-D-glucosamine 1-phosphate. N-Acetyl-D-glucosamine + ATP <=> N-Acetyl-alpha-D-glucosamine 1-phosphate + ADP (R08968, EC 2.7.1.162, 2.7.1.-). Catalysed by N-acetylmuramate 1-kinase: NCTC10296_00536.

Modules complete in this genome
* CMP-KDO biosynthesis, ribulose-5P => CMP-KDO (M00063)
* ADP-LDmanHep biosynthesis, sedoheptulose-7P => ADP-LDmanHep (M00064)
* UDP-Glc biosynthesis, Glc => UDP-Glc (M00549)
* dTDP-L-Rha biosynthesis, Glc-1P => dTDP-L-Rha (M00793)
* UDP-GlcNAc biosynthesis, prokaryotes, Fru-6P => UDP-GlcNAc (M00909)
* UDP-MurNAc biosynthesis, Fru-6P => UDP-MurNAc (M00995)
* UDP-GalNAcA biosynthesis, UDP-GlcNAc => UDP-GalNAcA (M01036)
* UDP-ManNAcA biosynthesis, UDP-GlcNAc => UDP-ManNAcA (M01014)
* UDP-MurNAc biosynthesis, anhMurNAc => UDP-MurNAc (M00996)
